Transport reactions in Homo sapiens (part 18 of 22)
Subsystem of Generic genome-scale metabolic model of Homo sapiens (QuantitativeBiology/ai-hackathon-humangem), a genome-scale metabolic model of Homo sapiens. It holds 4018 reactions and 538 genes.

reaction | equation | compartment | EC | gene rule | PMID
MAR10810: Transport of GluThr, Extracellular | H+ [extracellular] + Glutamyl-Threonine [extracellular] ⇌ H+ [cytosol] + Glutamyl-Threonine [cytosol] | several | - | SLC15A1 or SLC15A2 | -
MAR10811: Transport of GluThrLys, Extracellular | H+ [extracellular] + Glutamyl-Threonyl-Lysine [extracellular] ⇌ H+ [cytosol] + Glutamyl-Threonyl-Lysine [cytosol] | several | - | SLC15A1 or SLC15A2 | -
MAR10812: Transport of GluTrpAla, Extracellular | H+ [extracellular] + Glutamyl-Tryptophanyl-Alanine [extracellular] ⇌ H+ [cytosol] + Glutamyl-Tryptophanyl-Alanine [cytosol] | several | - | SLC15A1 or SLC15A2 | -
MAR10813: Transport of GlyHisAsn, Extracellular | H+ [extracellular] + Glycyl-Histidyl-Asparagine [extracellular] ⇌ H+ [cytosol] + Glycyl-Histidyl-Asparagine [cytosol] | several | - | SLC15A1 or SLC15A2 | -
MAR10814: Transport of GlyHisLys, Extracellular | H+ [extracellular] + Glycyl-Histidyl-Lysine [extracellular] ⇌ H+ [cytosol] + Glycyl-Histidyl-Lysine [cytosol] | several | - | SLC15A1 or SLC15A2 | -
MAR10815: Transport of GlyLysCys, Extracellular | H+ [extracellular] + Glycyl-Lysyl-Cysteine [extracellular] ⇌ H+ [cytosol] + Glycyl-Lysyl-Cysteine [cytosol] | several | - | SLC15A1 or SLC15A2 | -
MAR10816: Transport of GlyLysPhe, Extracellular | H+ [extracellular] + Glycyl-Lysyl-Phenylalanine [extracellular] ⇌ H+ [cytosol] + Glycyl-Lysyl-Phenylalanine [cytosol] | several | - | SLC15A1 or SLC15A2 | -
MAR10817: Transport of GlyTyrLys, Extracellular | H+ [extracellular] + Glycyl-Tyrosyl-Lysine [extracellular] ⇌ H+ [cytosol] + Glycyl-Tyrosyl-Lysine [cytosol] | several | - | SLC15A1 or SLC15A2 | -
MAR10818: Transport of GlyValHis, Extracellular | H+ [extracellular] + Glycyl-Valyl-Histidine [extracellular] ⇌ H+ [cytosol] + Glycyl-Valyl-Histidine [cytosol] | several | - | SLC15A1 or SLC15A2 | -
MAR10819: Transport of HisArgCys, Extracellular | H+ [extracellular] + Histidyl-Arginyl-Cysteine [extracellular] ⇌ H+ [cytosol] + Histidyl-Arginyl-Cysteine [cytosol] | several | - | SLC15A1 or SLC15A2 | -
MAR10820: Transport of HisArgSer, Extracellular | H+ [extracellular] + Histidyl-Arginyl-Serine [extracellular] ⇌ H+ [cytosol] + Histidyl-Arginyl-Serine [cytosol] | several | - | SLC15A1 or SLC15A2 | -
MAR10821: Transport of HisAsp, Extracellular | H+ [extracellular] + Histidyl-Aspartate [extracellular] ⇌ H+ [cytosol] + Histidyl-Aspartate [cytosol] | several | - | SLC15A1 or SLC15A2 | -
MAR10822: Transport of HisCysCys, Extracellular | H+ [extracellular] + Histidyl-Cystyl-Cysteine [extracellular] ⇌ H+ [cytosol] + Histidyl-Cystyl-Cysteine [cytosol] | several | - | SLC15A1 or SLC15A2 | -
MAR10823: Transport of HisGlnAla, Extracellular | H+ [extracellular] + Histidyl-Glutaminyl-Alanine [extracellular] ⇌ H+ [cytosol] + Histidyl-Glutaminyl-Alanine [cytosol] | several | - | SLC15A1 or SLC15A2 | -
MAR10824: Transport of HisGlu, Extracellular | H+ [extracellular] + Histidyl-Glutamate [extracellular] ⇌ H+ [cytosol] + Histidyl-Glutamate [cytosol] | several | - | SLC15A1 or SLC15A2 | -
MAR10825: Transport of HisGluGln, Extracellular | H+ [extracellular] + Histidyl-Glutamyl-Glutamine [extracellular] ⇌ H+ [cytosol] + Histidyl-Glutamyl-Glutamine [cytosol] | several | - | SLC15A1 or SLC15A2 | -
MAR10826: Transport of HisGlyLys, Extracellular | H+ [extracellular] + Histidyl-Glycyl-Lysine [extracellular] ⇌ H+ [cytosol] + Histidyl-Glycyl-Lysine [cytosol] | several | - | SLC15A1 or SLC15A2 | -
MAR10827: Transport of HisHisLys, Extracellular | H+ [extracellular] + Histidyl-Histidyl-Lysine [extracellular] ⇌ H+ [cytosol] + Histidyl-Histidyl-Lysine [cytosol] | several | - | SLC15A1 or SLC15A2 | -
MAR10828: Transport of HisLysAla, Extracellular | H+ [extracellular] + Histidyl-Lysyl-Alanine [extracellular] ⇌ H+ [cytosol] + Histidyl-Lysyl-Alanine [cytosol] | several | - | SLC15A1 or SLC15A2 | -
MAR10829: Transport of HisLysGlu, Extracellular | H+ [extracellular] + Histidyl-Lysyl-Glutamate [extracellular] ⇌ H+ [cytosol] + Histidyl-Lysyl-Glutamate [cytosol] | several | - | SLC15A1 or SLC15A2 | -
MAR10830: Transport of HisLysIle, Extracellular | H+ [extracellular] + Histidyl-Lysyl-Isoleucine [extracellular] ⇌ H+ [cytosol] + Histidyl-Lysyl-Isoleucine [cytosol] | several | - | SLC15A1 or SLC15A2 | -
MAR10831: Transport of HisLysThr, Extracellular | H+ [extracellular] + Histidyl-Lysyl-Threonine [extracellular] ⇌ H+ [cytosol] + Histidyl-Lysyl-Threonine [cytosol] | several | - | SLC15A1 or SLC15A2 | -
MAR10832: Transport of HisLysVal, Extracellular | H+ [extracellular] + Histidyl-Lysyl-Valine [extracellular] ⇌ H+ [cytosol] + Histidyl-Lysyl-Valine [cytosol] | several | - | SLC15A1 or SLC15A2 | -
MAR10833: Transport of HisMet, Extracellular | H+ [extracellular] + Histidyl-Methionine [extracellular] ⇌ H+ [cytosol] + Histidyl-Methionine [cytosol] | several | - | SLC15A1 or SLC15A2 | -
MAR10834: Transport of HisMetGln, Extracellular | H+ [extracellular] + Histidyl-Methionyl-Glutamine [extracellular] ⇌ H+ [cytosol] + Histidyl-Methionyl-Glutamine [cytosol] | several | - | SLC15A1 or SLC15A2 | -
MAR10835: Transport of HisPheArg, Extracellular | H+ [extracellular] + Histidyl-Phenylalanyl-Arginine [extracellular] ⇌ H+ [cytosol] + Histidyl-Phenylalanyl-Arginine [cytosol] | several | - | SLC15A1 or SLC15A2 | -
MAR10836: Transport of HisProLys, Extracellular | H+ [extracellular] + Histidyl-Prolyl-Lysine [extracellular] ⇌ H+ [cytosol] + Histidyl-Prolyl-Lysine [cytosol] | several | - | SLC15A1 or SLC15A2 | -
MAR10837: Transport of HisTrpHis, Extracellular | H+ [extracellular] + Histidyl-Tryptophanyl-Histidine [extracellular] ⇌ H+ [cytosol] + Histidyl-Tryptophanyl-Histidine [cytosol] | several | - | SLC15A1 or SLC15A2 | -
MAR10838: Transport of IleArgIle, Extracellular | H+ [extracellular] + Isoleucyl-Arginyl-Isoleucine [extracellular] ⇌ H+ [cytosol] + Isoleucyl-Arginyl-Isoleucine [cytosol] | several | - | SLC15A1 or SLC15A2 | -
MAR10839: Transport of IleAsnHis, Extracellular | H+ [extracellular] + Isoleucyl-Asparaginyl-Histidine [extracellular] ⇌ H+ [cytosol] + Isoleucyl-Asparaginyl-Histidine [cytosol] | several | - | SLC15A1 or SLC15A2 | -
MAR10840: Transport of IleAsp, Extracellular | H+ [extracellular] + Isolecyl-Aspartate [extracellular] ⇌ H+ [cytosol] + Isolecyl-Aspartate [cytosol] | several | - | SLC15A1 or SLC15A2 | -
MAR10841: Transport of IleGlnGlu, Extracellular | H+ [extracellular] + Isolecyl-Glutaminyl-Glutamate [extracellular] ⇌ H+ [cytosol] + Isolecyl-Glutaminyl-Glutamate [cytosol] | several | - | SLC15A1 or SLC15A2 | -
MAR10842: Transport of IleGlyArg, Extracellular | H+ [extracellular] + Isolecyl-Glycyl-Arginine [extracellular] ⇌ H+ [cytosol] + Isolecyl-Glycyl-Arginine [cytosol] | several | - | SLC15A1 or SLC15A2 | -
MAR10843: Transport of IleProLys, Extracellular | H+ [extracellular] + Isolecyl-Prolyl-Lysine [extracellular] ⇌ H+ [cytosol] + Isolecyl-Prolyl-Lysine [cytosol] | several | - | SLC15A1 or SLC15A2 | -
MAR10844: Transport of IleSerArg, Extracellular | H+ [extracellular] + Isolecyl-Seryl-Arginine [extracellular] ⇌ H+ [cytosol] + Isolecyl-Seryl-Arginine [cytosol] | several | - | SLC15A1 or SLC15A2 | -
MAR10845: Transport of IleTrpTyr, Extracellular | H+ [extracellular] + Isolecyl-Tryptophanyl-Tyrosine [extracellular] ⇌ H+ [cytosol] + Isolecyl-Tryptophanyl-Tyrosine [cytosol] | several | - | SLC15A1 or SLC15A2 | -
MAR10846: Transport of LeuAlaArg, Extracellular | H+ [extracellular] + Leucyl-Alanyl-Arginine [extracellular] ⇌ H+ [cytosol] + Leucyl-Alanyl-Arginine [cytosol] | several | - | SLC15A1 or SLC15A2 | -
MAR10847: Transport of LeuAsnAsp, Extracellular | H+ [extracellular] + Leucyl-Asparaginyl-Aspartate [extracellular] ⇌ H+ [cytosol] + Leucyl-Asparaginyl-Aspartate [cytosol] | several | - | SLC15A1 or SLC15A2 | -
MAR10848: Transport of LeuAspLys, Extracellular | H+ [extracellular] + Leucyl-Aspartyl-Lysine [extracellular] ⇌ H+ [cytosol] + Leucyl-Aspartyl-Lysine [cytosol] | several | - | SLC15A1 or SLC15A2 | -
MAR10849: Transport of LeuLeuTrp, Extracellular | H+ [extracellular] + Leucyl-Leucyl-Tryptophan [extracellular] ⇌ H+ [cytosol] + Leucyl-Leucyl-Tryptophan [cytosol] | several | - | SLC15A1 or SLC15A2 | -
MAR10850: Transport of LeuPro, Extracellular | H+ [extracellular] + Leucyl-Proline [extracellular] ⇌ H+ [cytosol] + Leucyl-Proline [cytosol] | several | - | SLC15A1 or SLC15A2 | -
MAR10851: Transport of LeuProArg, Extracellular | H+ [extracellular] + Leucyl-Prolyl-Arginine [extracellular] ⇌ H+ [cytosol] + Leucyl-Prolyl-Arginine [cytosol] | several | - | SLC15A1 or SLC15A2 | -
MAR10852: Transport of LeuSerTrp, Extracellular | H+ [extracellular] + Leucyl-Seryl-Tryptophan [extracellular] ⇌ H+ [cytosol] + Leucyl-Seryl-Tryptophan [cytosol] | several | - | SLC15A1 or SLC15A2 | -
MAR10853: Transport of LeuTrp, Extracellular | H+ [extracellular] + Leucyl-Tryptophan [extracellular] ⇌ H+ [cytosol] + Leucyl-Tryptophan [cytosol] | several | - | SLC15A1 or SLC15A2 | -
MAR10854: Transport of LeuTrpArg, Extracellular | H+ [extracellular] + Leucyl-Tryptophanyl-Arginine [extracellular] ⇌ H+ [cytosol] + Leucyl-Tryptophanyl-Arginine [cytosol] | several | - | SLC15A1 or SLC15A2 | -
MAR10855: Transport of Leutyrtyr, Extracellular | H+ [extracellular] + Leucyl-Tyrosyl-Tyrosine [extracellular] ⇌ H+ [cytosol] + Leucyl-Tyrosyl-Tyrosine [cytosol] | several | - | SLC15A1 or SLC15A2 | -
MAR10856: Transport of LeuVal, Extracellular | H+ [extracellular] + Leucyl-Valine [extracellular] ⇌ H+ [cytosol] + Leucyl-Valine [cytosol] | several | - | SLC15A1 or SLC15A2 | -
MAR10857: Transport of LysArgLeu, Extracellular | H+ [extracellular] + Lysyl-Arginyl-Leucine [extracellular] ⇌ H+ [cytosol] + Lysyl-Arginyl-Leucine [cytosol] | several | - | SLC15A1 or SLC15A2 | -
MAR10858: Transport of LysCysHis, Extracellular | H+ [extracellular] + Lysyl-Cysteinyl-Histidine [extracellular] ⇌ H+ [cytosol] + Lysyl-Cysteinyl-Histidine [cytosol] | several | - | SLC15A1 or SLC15A2 | -
MAR10859: Transport of LysGlnPhe, Extracellular | H+ [extracellular] + Lysyl-Glutaminyl-Phenylalanine [extracellular] ⇌ H+ [cytosol] + Lysyl-Glutaminyl-Phenylalanine [cytosol] | several | - | SLC15A1 or SLC15A2 | -
MAR10860: Transport of LysGluGlu, Extracellular | H+ [extracellular] + Lysyl-Glutamyl-Glutamate [extracellular] ⇌ H+ [cytosol] + Lysyl-Glutamyl-Glutamate [cytosol] | several | - | SLC15A1 or SLC15A2 | -
MAR10861: Transport of LysLysLys, Extracellular | H+ [extracellular] + Lysyl-Lysyl-Lysine [extracellular] ⇌ H+ [cytosol] + Lysyl-Lysyl-Lysine [cytosol] | several | - | SLC15A1 or SLC15A2 | -
MAR10862: Transport of LysPheIle, Extracellular | H+ [extracellular] + Lysyl-Phenylalanyl-Isoleucine [extracellular] ⇌ H+ [cytosol] + Lysyl-Phenylalanyl-Isoleucine [cytosol] | several | - | SLC15A1 or SLC15A2 | -
MAR10863: Transport of LysTrpArg, Extracellular | H+ [extracellular] + Lysyl-Tryptophanyl-Arginine [extracellular] ⇌ H+ [cytosol] + Lysyl-Tryptophanyl-Arginine [cytosol] | several | - | SLC15A1 or SLC15A2 | -
MAR10864: Transport of LysTyrIle, Extracellular | H+ [extracellular] + Lysyl-Tyrosyl-Isoleucine [extracellular] ⇌ H+ [cytosol] + Lysyl-Tyrosyl-Isoleucine [cytosol] | several | - | SLC15A1 or SLC15A2 | -
MAR10865: Transport of LysValPhe, Extracellular | H+ [extracellular] + Lysyl-Valyl-Phenylalanine [extracellular] ⇌ H+ [cytosol] + Lysyl-Valyl-Phenylalanine [cytosol] | several | - | SLC15A1 or SLC15A2 | -
MAR10866: Transport of LysValTrp, Extracellular | H+ [extracellular] + Lysyl-Valyl-Tryptophan [extracellular] ⇌ H+ [cytosol] + Lysyl-Valyl-Tryptophan [cytosol] | several | - | SLC15A1 or SLC15A2 | -
MAR10867: Transport of MetArgLeu, Extracellular | H+ [extracellular] + Methionyl-Arginyl-Leucine [extracellular] ⇌ H+ [cytosol] + Methionyl-Arginyl-Leucine [cytosol] | several | - | SLC15A1 or SLC15A2 | -
MAR10868: Transport of MetAsnTyr, Extracellular | H+ [extracellular] + Methionyl-Asparaginyl-Tyrosine [extracellular] ⇌ H+ [cytosol] + Methionyl-Asparaginyl-Tyrosine [cytosol] | several | - | SLC15A1 or SLC15A2 | -
MAR10869: Transport of MetGlnTyr, Extracellular | H+ [extracellular] + Methionyl-Glutaminyl-Tyrosine [extracellular] ⇌ H+ [cytosol] + Methionyl-Glutaminyl-Tyrosine [cytosol] | several | - | SLC15A1 or SLC15A2 | -
MAR10870: Transport of MetGlyArg, Extracellular | H+ [extracellular] + Methionyl-Glycyl-Arginine [extracellular] ⇌ H+ [cytosol] + Methionyl-Glycyl-Arginine [cytosol] | several | - | SLC15A1 or SLC15A2 | -
MAR10871: Transport of MetHisLys, Extracellular | H+ [extracellular] + Methionyl-Histidyl-Lysine [extracellular] ⇌ H+ [cytosol] + Methionyl-Histidyl-Lysine [cytosol] | several | - | SLC15A1 or SLC15A2 | -
MAR10872: Transport of MetMetIle, Extracellular | H+ [extracellular] + Methionyl-Methionyl-Isoleucine [extracellular] ⇌ H+ [cytosol] + Methionyl-Methionyl-Isoleucine [cytosol] | several | - | SLC15A1 or SLC15A2 | -
MAR10873: Transport of MetPheArg, Extracellular | H+ [extracellular] + Methionyl-Phenylalanyl-Arginine [extracellular] ⇌ H+ [cytosol] + Methionyl-Phenylalanyl-Arginine [cytosol] | several | - | SLC15A1 or SLC15A2 | -
MAR10874: Transport of MetTrpPhe, Extracellular | H+ [extracellular] + Methionyl-Tryptophanyl-Phenylalanine [extracellular] ⇌ H+ [cytosol] + Methionyl-Tryptophanyl-Phenylalanine [cytosol] | several | - | SLC15A1 or SLC15A2 | -
MAR10875: Transport of PheAsnMet, Extracellular | H+ [extracellular] + Phenylalanyl-Asparaginyl-Methionine [extracellular] ⇌ H+ [cytosol] + Phenylalanyl-Asparaginyl-Methionine [cytosol] | several | - | SLC15A1 or SLC15A2 | -
MAR10876: Transport of PheAsp, Extracellular | H+ [extracellular] + Phenylalanyl-Aspartate [extracellular] ⇌ H+ [cytosol] + Phenylalanyl-Aspartate [cytosol] | several | - | SLC15A1 or SLC15A2 | -
MAR10877: Transport of PheGlnPhe, Extracellular | H+ [extracellular] + Phenylalanyl-Glutaminyl-Phenylalanine [extracellular] ⇌ H+ [cytosol] + Phenylalanyl-Glutaminyl-Phenylalanine [cytosol] | several | - | SLC15A1 or SLC15A2 | -
MAR10878: Transport of PheLeu, Extracellular | H+ [extracellular] + Phenylalanyl-Leucine [extracellular] ⇌ H+ [cytosol] + Phenylalanyl-Leucine [cytosol] | several | - | SLC15A1 or SLC15A2 | -
MAR10879: Transport of PheLeuAsp, Extracellular | H+ [extracellular] + Phenylalanyl-Leucyl-Aspartate [extracellular] ⇌ H+ [cytosol] + Phenylalanyl-Leucyl-Aspartate [cytosol] | several | - | SLC15A1 or SLC15A2 | -
MAR10880: Transport of PheLeuHis, Extracellular | H+ [extracellular] + Phenylalanyl-Leucyl-Histidine [extracellular] ⇌ H+ [cytosol] + Phenylalanyl-Leucyl-Histidine [cytosol] | several | - | SLC15A1 or SLC15A2 | -
MAR10881: Transport of PheLysAla, Extracellular | H+ [extracellular] + Phenylalanyl-Lysyl-Alanine [extracellular] ⇌ H+ [cytosol] + Phenylalanyl-Lysyl-Alanine [cytosol] | several | - | SLC15A1 or SLC15A2 | -
MAR10882: Transport of PheLysPro, Extracellular | H+ [extracellular] + Phenylalanyl-Lysyl-Proline [extracellular] ⇌ H+ [cytosol] + Phenylalanyl-Lysyl-Proline [cytosol] | several | - | SLC15A1 or SLC15A2 | -
MAR10883: Transport of PhePhe, Extracellular | H+ [extracellular] + Phenylalanyl-Phenylalanine [extracellular] ⇌ H+ [cytosol] + Phenylalanyl-Phenylalanine [cytosol] | several | - | SLC15A1 or SLC15A2 | -
MAR10884: Transport of PhePheAsn, Extracellular | H+ [extracellular] + Phenylalanyl-Phenylalaninyl-Asparagine [extracellular] ⇌ H+ [cytosol] + Phenylalanyl-Phenylalaninyl-Asparagine [cytosol] | several | - | SLC15A1 or SLC15A2 | -
MAR10885: Transport of PhePheThr, Extracellular | H+ [extracellular] + Phenylalanyl-Phenylalaninyl-Threonine [extracellular] ⇌ H+ [cytosol] + Phenylalanyl-Phenylalaninyl-Threonine [cytosol] | several | - | SLC15A1 or SLC15A2 | -
MAR10886: Transport of PheProArg, Extracellular | H+ [extracellular] + Phenylalanyl-Prolyl-Arginine [extracellular] ⇌ H+ [cytosol] + Phenylalanyl-Prolyl-Arginine [cytosol] | several | - | SLC15A1 or SLC15A2 | -
MAR10887: Transport of PheSerTrp, Extracellular | H+ [extracellular] + Phenylalanyl-Seryl-Tryptophan [extracellular] ⇌ H+ [cytosol] + Phenylalanyl-Seryl-Tryptophan [cytosol] | several | - | SLC15A1 or SLC15A2 | -
MAR10888: Transport of PheThrLys, Extracellular | H+ [extracellular] + Phenylalanyl-Threonyl-Lysine [extracellular] ⇌ H+ [cytosol] + Phenylalanyl-Threonyl-Lysine [cytosol] | several | - | SLC15A1 or SLC15A2 | -
MAR10889: Transport of PheTrpLeu, Extracellular | H+ [extracellular] + Phenylalanyl-Tryptophanyl-Leucine [extracellular] ⇌ H+ [cytosol] + Phenylalanyl-Tryptophanyl-Leucine [cytosol] | several | - | SLC15A1 or SLC15A2 | -
MAR10890: Transport of Phetyr, Extracellular | H+ [extracellular] + Phenylalanyl-Tyrosine [extracellular] ⇌ H+ [cytosol] + Phenylalanyl-Tyrosine [cytosol] | several | - | SLC15A1 or SLC15A2 | -
MAR10891: Transport of PheTyrGln, Extracellular | H+ [extracellular] + Phenylalanyl-Tyrosinyl-Glutamine [extracellular] ⇌ H+ [cytosol] + Phenylalanyl-Tyrosinyl-Glutamine [cytosol] | several | - | SLC15A1 or SLC15A2 | -
MAR10892: Transport of PheTyrLys, Extracellular | H+ [extracellular] + Phenylalanyl-Tyrosinyl-Lysine [extracellular] ⇌ H+ [cytosol] + Phenylalanyl-Tyrosinyl-Lysine [cytosol] | several | - | SLC15A1 or SLC15A2 | -
MAR10893: Transport of ProArgAsp, Extracellular | H+ [extracellular] + Prolyl-Arginyl-Aspartate [extracellular] ⇌ H+ [cytosol] + Prolyl-Arginyl-Aspartate [cytosol] | several | - | SLC15A1 or SLC15A2 | -
MAR10894: Transport of ProArgCys, Extracellular | H+ [extracellular] + Prolyl-Arginyl-Cysteine [extracellular] ⇌ H+ [cytosol] + Prolyl-Arginyl-Cysteine [cytosol] | several | - | SLC15A1 or SLC15A2 | -
MAR10895: Transport of ProAsnCys, Extracellular | H+ [extracellular] + Prolyl-Asparaginyl-Cysteine [extracellular] ⇌ H+ [cytosol] + Prolyl-Asparaginyl-Cysteine [cytosol] | several | - | SLC15A1 or SLC15A2 | -
MAR10896: Transport of ProCys, Extracellular | H+ [extracellular] + Prolyl-Cysteine [extracellular] ⇌ H+ [cytosol] + Prolyl-Cysteine [cytosol] | several | - | SLC15A1 or SLC15A2 | -
MAR10897: Transport of ProGlnPro, Extracellular | H+ [extracellular] + Prolyl-Glutaminyl-Proline [extracellular] ⇌ H+ [cytosol] + Prolyl-Glutaminyl-Proline [cytosol] | several | - | SLC15A1 or SLC15A2 | -
MAR10898: Transport of ProGluLys, Extracellular | H+ [extracellular] + Prolyl-Glutamatsyl-Lysine [extracellular] ⇌ H+ [cytosol] + Prolyl-Glutamatsyl-Lysine [cytosol] | several | - | SLC15A1 or SLC15A2 | -
MAR10899: Transport of ProHis, Extracellular | H+ [extracellular] + Prolyl-Histidine [extracellular] ⇌ H+ [cytosol] + Prolyl-Histidine [cytosol] | several | - | SLC15A1 or SLC15A2 | -
MAR10900: Transport of ProHisTyr, Extracellular | H+ [extracellular] + Prolyl-Histidyl-Tyrosine [extracellular] ⇌ H+ [cytosol] + Prolyl-Histidyl-Tyrosine [cytosol] | several | - | SLC15A1 or SLC15A2 | -
MAR10901: Transport of ProLeuArg, Extracellular | H+ [extracellular] + Prolyl-Leucyl-Arginine [extracellular] ⇌ H+ [cytosol] + Prolyl-Leucyl-Arginine [cytosol] | several | - | SLC15A1 or SLC15A2 | -
MAR10902: Transport of ProLysPro, Extracellular | H+ [extracellular] + Prolyl-Lysyl-Proline [extracellular] ⇌ H+ [cytosol] + Prolyl-Lysyl-Proline [cytosol] | several | - | SLC15A1 or SLC15A2 | -
MAR10903: Transport of ProPhe, Extracellular | H+ [extracellular] + Prolyl-Phenylalanine [extracellular] ⇌ H+ [cytosol] + Prolyl-Phenylalanine [cytosol] | several | - | SLC15A1 or SLC15A2 | -
MAR10904: Transport of ProProArg, Extracellular | H+ [extracellular] + Prolyl-Prolyl-Arginine [extracellular] ⇌ H+ [cytosol] + Prolyl-Prolyl-Arginine [cytosol] | several | - | SLC15A1 or SLC15A2 | -
MAR10905: Transport of ProProPro, Extracellular | H+ [extracellular] + Prolyl-Prolyl-Proline [extracellular] ⇌ H+ [cytosol] + Prolyl-Prolyl-Proline [cytosol] | several | - | SLC15A1 or SLC15A2 | -
MAR10906: Transport of ProTrpLys, Extracellular | H+ [extracellular] + Prolyl-Tryptophanyl-Lysine [extracellular] ⇌ H+ [cytosol] + Prolyl-Tryptophanyl-Lysine [cytosol] | several | - | SLC15A1 or SLC15A2 | -
MAR10907: Transport of ProTrpThr, Extracellular | H+ [extracellular] + Prolyl-Tryptophanyl-Threonine [extracellular] ⇌ H+ [cytosol] + Prolyl-Tryptophanyl-Threonine [cytosol] | several | - | SLC15A1 or SLC15A2 | -
MAR10908: Transport of ProValGln, Extracellular | H+ [extracellular] + Prolyl-Valyl-Glutamine [extracellular] ⇌ H+ [cytosol] + Prolyl-Valyl-Glutamine [cytosol] | several | - | SLC15A1 or SLC15A2 | -
MAR10909: Transport of SerArgAla, Extracellular | H+ [extracellular] + Seryl-Arginyl-Alanine [extracellular] ⇌ H+ [cytosol] + Seryl-Arginyl-Alanine [cytosol] | several | - | SLC15A1 or SLC15A2 | -
MAR10910: Transport of SerArgTrp, Extracellular | H+ [extracellular] + Seryl-Arginyl-Tryptophan [extracellular] ⇌ H+ [cytosol] + Seryl-Arginyl-Tryptophan [cytosol] | several | - | SLC15A1 or SLC15A2 | -
MAR10911: Transport of SerCysArg, Extracellular | H+ [extracellular] + Seryl-Cysteinyl-Arginine [extracellular] ⇌ H+ [cytosol] + Seryl-Cysteinyl-Arginine [cytosol] | several | - | SLC15A1 or SLC15A2 | -
MAR10912: Transport of SerGlyGlu, Extracellular | H+ [extracellular] + Seryl-Glycyl-Glutamate [extracellular] ⇌ H+ [cytosol] + Seryl-Glycyl-Glutamate [cytosol] | several | - | SLC15A1 or SLC15A2 | -
MAR10913: Transport of SerLysHis, Extracellular | H+ [extracellular] + Seryl-Lysyl-Histidine [extracellular] ⇌ H+ [cytosol] + Seryl-Lysyl-Histidine [cytosol] | several | - | SLC15A1 or SLC15A2 | -
MAR10914: Transport of SerPheLys, Extracellular | H+ [extracellular] + Seryl-Phenylalanyl-Lysine [extracellular] ⇌ H+ [cytosol] + Seryl-Phenylalanyl-Lysine [cytosol] | several | - | SLC15A1 or SLC15A2 | -
MAR10915: Transport of SerTrpHis, Extracellular | H+ [extracellular] + Seryl-Tryptophanyl-Histidine [extracellular] ⇌ H+ [cytosol] + Seryl-Tryptophanyl-Histidine [cytosol] | several | - | SLC15A1 or SLC15A2 | -
MAR10916: Transport of ThrArgTyr, Extracellular | H+ [extracellular] + Threonyl-Arginyl-Tyrosine [extracellular] ⇌ H+ [cytosol] + Threonyl-Arginyl-Tyrosine [cytosol] | several | - | SLC15A1 or SLC15A2 | -
MAR10917: Transport of ThrAsnTyr, Extracellular | H+ [extracellular] + Threonyl-Asparaginyl-Tyrosine [extracellular] ⇌ H+ [cytosol] + Threonyl-Asparaginyl-Tyrosine [cytosol] | several | - | SLC15A1 or SLC15A2 | -
MAR10918: Transport of ThrGlnGlu, Extracellular | H+ [extracellular] + Threonyl-Glutaminyl-Glutamate [extracellular] ⇌ H+ [cytosol] + Threonyl-Glutaminyl-Glutamate [cytosol] | several | - | SLC15A1 or SLC15A2 | -
MAR10919: Transport of ThrGlnTyr, Extracellular | H+ [extracellular] + Threonyl-Glutaminyl-Tyrosine [extracellular] ⇌ H+ [cytosol] + Threonyl-Glutaminyl-Tyrosine [cytosol] | several | - | SLC15A1 or SLC15A2 | -
MAR10920: Transport of ThrHisHis, Extracellular | H+ [extracellular] + Threonyl-Histidinyl-Histidine [extracellular] ⇌ H+ [cytosol] + Threonyl-Histidinyl-Histidine [cytosol] | several | - | SLC15A1 or SLC15A2 | -
MAR10921: Transport of ThrIleArg, Extracellular | H+ [extracellular] + Threonyl-Isoleucyl-Arginine [extracellular] ⇌ H+ [cytosol] + Threonyl-Isoleucyl-Arginine [cytosol] | several | - | SLC15A1 or SLC15A2 | -
MAR10922: Transport of ThrMetArg, Extracellular | H+ [extracellular] + Threonyl-Methionyl-Arginine [extracellular] ⇌ H+ [cytosol] + Threonyl-Methionyl-Arginine [cytosol] | several | - | SLC15A1 or SLC15A2 | -
MAR10923: Transport of ThrPheArg, Extracellular | H+ [extracellular] + Threonyl-Phenylalanyl-Arginine [extracellular] ⇌ H+ [cytosol] + Threonyl-Phenylalanyl-Arginine [cytosol] | several | - | SLC15A1 or SLC15A2 | -
MAR10924: Transport of ThrSerArg, Extracellular | H+ [extracellular] + Threonyl-Seryl-Arginine [extracellular] ⇌ H+ [cytosol] + Threonyl-Seryl-Arginine [cytosol] | several | - | SLC15A1 or SLC15A2 | -
MAR10925: Transport of ThrThrArg, Extracellular | H+ [extracellular] + Threonyl-Threonyl-Arginine [extracellular] ⇌ H+ [cytosol] + Threonyl-Threonyl-Arginine [cytosol] | several | - | SLC15A1 or SLC15A2 | -
MAR10926: Transport of ThrTyrMet, Extracellular | H+ [extracellular] + Threonyl-Tyrosyl-Methionine [extracellular] ⇌ H+ [cytosol] + Threonyl-Tyrosyl-Methionine [cytosol] | several | - | SLC15A1 or SLC15A2 | -
MAR10927: Transport of TrpAlaPro, Extracellular | H+ [extracellular] + Tryptophanyl-Alanyl-Proline [extracellular] ⇌ H+ [cytosol] + Tryptophanyl-Alanyl-Proline [cytosol] | several | - | SLC15A1 or SLC15A2 | -
MAR10928: Transport of TrpArgAla, Extracellular | H+ [extracellular] + Tryptophanyl-Arginyl-Alanine [extracellular] ⇌ H+ [cytosol] + Tryptophanyl-Arginyl-Alanine [cytosol] | several | - | SLC15A1 or SLC15A2 | -
MAR10929: Transport of TrpAspAsp, Extracellular | H+ [extracellular] + Tryptophanyl-Aspartyl-Aspartate [extracellular] ⇌ H+ [cytosol] + Tryptophanyl-Aspartyl-Aspartate [cytosol] | several | - | SLC15A1 or SLC15A2 | -
MAR10930: Transport of TrpGlnGln, Extracellular | H+ [extracellular] + Tryptophanyl-Glutaminyl-Glutamine [extracellular] ⇌ H+ [cytosol] + Tryptophanyl-Glutaminyl-Glutamine [cytosol] | several | - | SLC15A1 or SLC15A2 | -
MAR10931: Transport of TrpGluGly, Extracellular | H+ [extracellular] + Tryptophanyl-Glutamyl-Glycine [extracellular] ⇌ H+ [cytosol] + Tryptophanyl-Glutamyl-Glycine [cytosol] | several | - | SLC15A1 or SLC15A2 | -
MAR10932: Transport of TrpGluLeu, Extracellular | H+ [extracellular] + Tryptophanyl-Glutamyl-Leucine [extracellular] ⇌ H+ [cytosol] + Tryptophanyl-Glutamyl-Leucine [cytosol] | several | - | SLC15A1 or SLC15A2 | -
MAR10933: Transport of TrpGluPro, Extracellular | H+ [extracellular] + Tryptophanyl-Glutamyl-Proline [extracellular] ⇌ H+ [cytosol] + Tryptophanyl-Glutamyl-Proline [cytosol] | several | - | SLC15A1 or SLC15A2 | -
MAR10934: Transport of TrpGluTyr, Extracellular | H+ [extracellular] + Tryptophanyl-Glutamyl-Tyrosine [extracellular] ⇌ H+ [cytosol] + Tryptophanyl-Glutamyl-Tyrosine [cytosol] | several | - | SLC15A1 or SLC15A2 | -
MAR10935: Transport of TrpGlyLeu, Extracellular | H+ [extracellular] + Tryptophanyl-Glycyl-Leucine [extracellular] ⇌ H+ [cytosol] + Tryptophanyl-Glycyl-Leucine [cytosol] | several | - | SLC15A1 or SLC15A2 | -
MAR10936: Transport of TrpGlyPhe, Extracellular | H+ [extracellular] + Tryptophanyl-Glycyl-Phenylalanine [extracellular] ⇌ H+ [cytosol] + Tryptophanyl-Glycyl-Phenylalanine [cytosol] | several | - | SLC15A1 or SLC15A2 | -
MAR10937: Transport of TrpGlyVal, Extracellular | H+ [extracellular] + Tryptophanyl-Glycyl-Valine [extracellular] ⇌ H+ [cytosol] + Tryptophanyl-Glycyl-Valine [cytosol] | several | - | SLC15A1 or SLC15A2 | -
MAR10938: Transport of TrpHisMet, Extracellular | H+ [extracellular] + Tryptophanyl-Histidyl-Methionine [extracellular] ⇌ H+ [cytosol] + Tryptophanyl-Histidyl-Methionine [cytosol] | several | - | SLC15A1 or SLC15A2 | -
MAR10939: Transport of TrpIleLys, Extracellular | H+ [extracellular] + Tryptophanyl-Isoleucyl-Lysine [extracellular] ⇌ H+ [cytosol] + Tryptophanyl-Isoleucyl-Lysine [cytosol] | several | - | SLC15A1 or SLC15A2 | -
MAR10940: Transport of TrpIleTrp, Extracellular | H+ [extracellular] + Tryptophanyl-Isoleucyl-Tryptophan [extracellular] ⇌ H+ [cytosol] + Tryptophanyl-Isoleucyl-Tryptophan [cytosol] | several | - | SLC15A1 or SLC15A2 | -
MAR10941: Transport of TrpLeuVal, Extracellular | H+ [extracellular] + Tryptophanyl-Leucyl-Valine [extracellular] ⇌ H+ [cytosol] + Tryptophanyl-Leucyl-Valine [cytosol] | several | - | SLC15A1 or SLC15A2 | -
MAR10942: Transport of TrpLys, Extracellular | H+ [extracellular] + Tryptophanyl-Lysine [extracellular] ⇌ H+ [cytosol] + Tryptophanyl-Lysine [cytosol] | several | - | SLC15A1 or SLC15A2 | -
MAR10943: Transport of TrpMetArg, Extracellular | H+ [extracellular] + Tryptophanyl-Methionyl-Arginine [extracellular] ⇌ H+ [cytosol] + Tryptophanyl-Methionyl-Arginine [cytosol] | several | - | SLC15A1 or SLC15A2 | -
MAR10944: Transport of TrpMetVal, Extracellular | H+ [extracellular] + Tryptophanyl-Methionyl-Valine [extracellular] ⇌ H+ [cytosol] + Tryptophanyl-Methionyl-Valine [cytosol] | several | - | SLC15A1 or SLC15A2 | -
MAR10945: Transport of TrpPhe, Extracellular | H+ [extracellular] + Tryptophanyl-Phenylalanine [extracellular] ⇌ H+ [cytosol] + Tryptophanyl-Phenylalanine [cytosol] | several | - | SLC15A1 or SLC15A2 | -
MAR10946: Transport of TrpProGly, Extracellular | H+ [extracellular] + Tryptophanyl-Prolyl-Glycine [extracellular] ⇌ H+ [cytosol] + Tryptophanyl-Prolyl-Glycine [cytosol] | several | - | SLC15A1 or SLC15A2 | -
MAR10947: Transport of TrpProLeu, Extracellular | H+ [extracellular] + Tryptophanyl-Prolyl-Leucine [extracellular] ⇌ H+ [cytosol] + Tryptophanyl-Prolyl-Leucine [cytosol] | several | - | SLC15A1 or SLC15A2 | -
MAR10948: Transport of TrpProVal, Extracellular | H+ [extracellular] + Tryptophanyl-Prolyl-Valine [extracellular] ⇌ H+ [cytosol] + Tryptophanyl-Prolyl-Valine [cytosol] | several | - | SLC15A1 or SLC15A2 | -
MAR10949: Transport of TrpSerTyr, Extracellular | H+ [extracellular] + Tryptophanyl-Seryl-Tyrosine [extracellular] ⇌ H+ [cytosol] + Tryptophanyl-Seryl-Tyrosine [cytosol] | several | - | SLC15A1 or SLC15A2 | -
MAR10950: Transport of TrpThrGlu, Extracellular | H+ [extracellular] + Tryptophanyl-Threonyl-Glutamate [extracellular] ⇌ H+ [cytosol] + Tryptophanyl-Threonyl-Glutamate [cytosol] | several | - | SLC15A1 or SLC15A2 | -
MAR10951: Transport of TrpThrIle, Extracellular | H+ [extracellular] + Tryptophanyl-Threonyl-Isoleucine [extracellular] ⇌ H+ [cytosol] + Tryptophanyl-Threonyl-Isoleucine [cytosol] | several | - | SLC15A1 or SLC15A2 | -
MAR10952: Transport of TrpThrTyr, Extracellular | H+ [extracellular] + Tryptophanyl-Threonyl-Tyrosine [extracellular] ⇌ H+ [cytosol] + Tryptophanyl-Threonyl-Tyrosine [cytosol] | several | - | SLC15A1 or SLC15A2 | -
MAR10953: Transport of TrpTyrGln, Extracellular | H+ [extracellular] + Tryptophanyl-Tyrosyl-Glutamine [extracellular] ⇌ H+ [cytosol] + Tryptophanyl-Tyrosyl-Glutamine [cytosol] | several | - | SLC15A1 or SLC15A2 | -
MAR10954: Transport of Trptyrtyr, Extracellular | H+ [extracellular] + Tryptophanyl-Tyrosyl-Tyrosine [extracellular] ⇌ H+ [cytosol] + Tryptophanyl-Tyrosyl-Tyrosine [cytosol] | several | - | SLC15A1 or SLC15A2 | -
MAR10955: Transport of TrpValAsp, Extracellular | H+ [extracellular] + Tryptophanyl-Valyl-Aspartate [extracellular] ⇌ H+ [cytosol] + Tryptophanyl-Valyl-Aspartate [cytosol] | several | - | SLC15A1 or SLC15A2 | -
MAR10956: Transport of TyrAla, Extracellular | H+ [extracellular] + Tyrosyl-Alanine [extracellular] ⇌ H+ [cytosol] + Tyrosyl-Alanine [cytosol] | several | - | SLC15A1 or SLC15A2 | -
MAR10957: Transport of TyrAlaPhe, Extracellular | H+ [extracellular] + Tyrosyl-Alaninyl-Phenylalanine [extracellular] ⇌ H+ [cytosol] + Tyrosyl-Alaninyl-Phenylalanine [cytosol] | several | - | SLC15A1 or SLC15A2 | -
MAR10958: Transport of TyrArgGlu, Extracellular | H+ [extracellular] + Tyrosyl-Arginyl-Glutamate [extracellular] ⇌ H+ [cytosol] + Tyrosyl-Arginyl-Glutamate [cytosol] | several | - | SLC15A1 or SLC15A2 | -
MAR10959: Transport of TyrArgSer, Extracellular | H+ [extracellular] + Tyrosyl-Arginyl-Serine [extracellular] ⇌ H+ [cytosol] + Tyrosyl-Arginyl-Serine [cytosol] | several | - | SLC15A1 or SLC15A2 | -
MAR10960: Transport of TyrAspArg, Extracellular | H+ [extracellular] + Tyrosyl-Aspartyl-Arginine [extracellular] ⇌ H+ [cytosol] + Tyrosyl-Aspartyl-Arginine [cytosol] | several | - | SLC15A1 or SLC15A2 | -
MAR10961: Transport of TyrCysGly, Extracellular | H+ [extracellular] + Tyrosyl-Cysteinyl-Glycine [extracellular] ⇌ H+ [cytosol] + Tyrosyl-Cysteinyl-Glycine [cytosol] | several | - | SLC15A1 or SLC15A2 | -
MAR10962: Transport of TyrCysThr, Extracellular | H+ [extracellular] + Tyrosyl-Cysteinyl-Threonine [extracellular] ⇌ H+ [cytosol] + Tyrosyl-Cysteinyl-Threonine [cytosol] | several | - | SLC15A1 or SLC15A2 | -
MAR10963: Transport of TyrGlu, Extracellular | H+ [extracellular] + Tyrosyl-Glutamate [extracellular] ⇌ H+ [cytosol] + Tyrosyl-Glutamate [cytosol] | several | - | SLC15A1 or SLC15A2 | -
MAR10964: Transport of TyrLeuArg, Extracellular | H+ [extracellular] + Tyrosyl-Leucyl-Arginine [extracellular] ⇌ H+ [cytosol] + Tyrosyl-Leucyl-Arginine [cytosol] | several | - | SLC15A1 or SLC15A2 | -
MAR10965: Transport of TyrPheTyr, Extracellular | H+ [extracellular] + Tyrosyl-Phenylalanyl-Tyrosine [extracellular] ⇌ H+ [cytosol] + Tyrosyl-Phenylalanyl-Tyrosine [cytosol] | several | - | SLC15A1 or SLC15A2 | -
MAR10966: Transport of TyrThr, Extracellular | H+ [extracellular] + Tyrosyl-Threonine [extracellular] ⇌ H+ [cytosol] + Tyrosyl-Threonine [cytosol] | several | - | SLC15A1 or SLC15A2 | -
MAR10967: Transport of TyrTrpPhe, Extracellular | H+ [extracellular] + Tyrosyl-Tryptophanyl-Phenylalanine [extracellular] ⇌ H+ [cytosol] + Tyrosyl-Tryptophanyl-Phenylalanine [cytosol] | several | - | SLC15A1 or SLC15A2 | -
MAR10968: Transport of Tyrtyr, Extracellular | H+ [extracellular] + Tyrosyl-Tyrosine [extracellular] ⇌ H+ [cytosol] + Tyrosyl-Tyrosine [cytosol] | several | - | SLC15A1 or SLC15A2 | -
MAR10969: Transport of TyrValMet, Extracellular | H+ [extracellular] + Tyrosyl-Valyl-Methionine [extracellular] ⇌ H+ [cytosol] + Tyrosyl-Valyl-Methionine [cytosol] | several | - | SLC15A1 or SLC15A2 | -
MAR10970: Transport of ValArgGly, Extracellular | H+ [extracellular] + Valyl-Arginyl-Glycine [extracellular] ⇌ H+ [cytosol] + Valyl-Arginyl-Glycine [cytosol] | several | - | SLC15A1 or SLC15A2 | -
MAR10971: Transport of ValHisAsn, Extracellular | H+ [extracellular] + Valyl-Histidyl-Asparagine [extracellular] ⇌ H+ [cytosol] + Valyl-Histidyl-Asparagine [cytosol] | several | - | SLC15A1 or SLC15A2 | -
MAR10972: Transport of ValLeuPhe, Extracellular | H+ [extracellular] + Valyl-Leucyl-Phenylalanine [extracellular] ⇌ H+ [cytosol] + Valyl-Leucyl-Phenylalanine [cytosol] | several | - | SLC15A1 or SLC15A2 | -
MAR10973: Transport of ValLysTyr, Extracellular | H+ [extracellular] + Valyl-Lysyl-Tyrosine [extracellular] ⇌ H+ [cytosol] + Valyl-Lysyl-Tyrosine [cytosol] | several | - | SLC15A1 or SLC15A2 | -
MAR10974: Transport of ValPheArg, Extracellular | H+ [extracellular] + Valyl-Phenylalanyl-Arginine [extracellular] ⇌ H+ [cytosol] + Valyl-Phenylalanyl-Arginine [cytosol] | several | - | SLC15A1 or SLC15A2 | -
MAR10975: Transport of ValProTrp, Extracellular | H+ [extracellular] + Valyl-Prolyl-Tryptophan [extracellular] ⇌ H+ [cytosol] + Valyl-Prolyl-Tryptophan [cytosol] | several | - | SLC15A1 or SLC15A2 | -
MAR10976: Transport of ValSerArg, Extracellular | H+ [extracellular] + Valyl-Seryl-Arginine [extracellular] ⇌ H+ [cytosol] + Valyl-Seryl-Arginine [cytosol] | several | - | SLC15A1 or SLC15A2 | -
MAR10977: Transport of ValTrpPhe, Extracellular | H+ [extracellular] + Valyl-Tryptophanyl-Phenylalanine [extracellular] ⇌ H+ [cytosol] + Valyl-Tryptophanyl-Phenylalanine [cytosol] | several | - | SLC15A1 or SLC15A2 | -
MAR10978: Transport of ValTrpVal, Extracellular | H+ [extracellular] + Valyl-Tryptophanyl-Valine [extracellular] ⇌ H+ [cytosol] + Valyl-Tryptophanyl-Valine [cytosol] | several | - | SLC15A1 or SLC15A2 | -
MAR10979: Transport of ValVal, Extracellular | H+ [extracellular] + Valyl-Valine [extracellular] ⇌ H+ [cytosol] + Valyl-Valine [cytosol] | several | - | SLC15A1 or SLC15A2 | -
MAR10980: Transport of TrpGlyAsp, Extracellular | H+ [extracellular] + Tryptophanyl-Glycyl-Aspartate [extracellular] ⇌ H+ [cytosol] + Tryptophanyl-Glycyl-Aspartate [cytosol] | several | - | SLC15A1 or SLC15A2 | -
MAR11226: Transport of 2-Palmitoylglycerophosphocholine | 2-Palmitoylglycerophosphocholine [extracellular] ⇌ 2-Palmitoylglycerophosphocholine [cytosol] | several | - | - | -
MAR11227: transport of 1-Gamma-Linolenoyl-Cholesterol (cytosol to extracellular) | 1-Gamma-Linolenoyl-Cholesterol, Cholesterol-Ester (18:3, Delta 6, 9, 12) [extracellular] ⇌ 1-Gamma-Linolenoyl-Cholesterol, Cholesterol-Ester (18:3, Delta 6, 9, 12) [cytosol] | several | - | - | -
MAR11282: transport of 1-Gamma-Linolenoyl-Cholesterol (cytosol to lysosome) | 1-Gamma-Linolenoyl-Cholesterol, Cholesterol-Ester (18:3, Delta 6, 9, 12) [cytosol] ⇌ 1-Gamma-Linolenoyl-Cholesterol, Cholesterol-Ester (18:3, Delta 6, 9, 12) [lysosome] | several | - | - | -
MAR11228: transport of 1-Linoleoyl-Cholesterol (cytosol to extracellular) | 1-Linoleoyl-Cholesterol, Cholesterol-Ester (18:2, Delta 9, 12) [extracellular] ⇌ 1-Linoleoyl-Cholesterol, Cholesterol-Ester (18:2, Delta 9, 12) [cytosol] | several | - | - | -
MAR11283: transport of 1-Linoleoyl-Cholesterol (cytosol to lysosome) | 1-Linoleoyl-Cholesterol, Cholesterol-Ester (18:2, Delta 9, 12) [cytosol] ⇌ 1-Linoleoyl-Cholesterol, Cholesterol-Ester (18:2, Delta 9, 12) [lysosome] | several | - | - | -
MAR11229: Transport of 1-Vaccenoyl-Cholesterol, Cholesterol-Ester (18:1, Delta 11) | 1-Vaccenoyl-Cholesterol, Cholesterol-Ester (18:1, Delta 11) [extracellular] ⇌ 1-Vaccenoyl-Cholesterol, Cholesterol-Ester (18:1, Delta 11) [cytosol] | several | - | - | -
MAR11284: transport of 1-Vaccenoyl-Cholesterol (cytosol to lysosome) | 1-Vaccenoyl-Cholesterol, Cholesterol-Ester (18:1, Delta 11) [cytosol] ⇌ 1-Vaccenoyl-Cholesterol, Cholesterol-Ester (18:1, Delta 11) [lysosome] | several | - | - | -
MAR11230: transport of 1-Timnodnoyl-Cholesterol (cytosol to extracellular) | cholesteryl (5Z,8Z,11Z,14Z,17Z)-eicosapentaenoate [extracellular] ⇌ cholesteryl (5Z,8Z,11Z,14Z,17Z)-eicosapentaenoate [cytosol] | several | - | - | -
MAR11285: transport of 1-Timnodnoyl-Cholesterol (cytosol to lysosome) | cholesteryl (5Z,8Z,11Z,14Z,17Z)-eicosapentaenoate [cytosol] ⇌ cholesteryl (5Z,8Z,11Z,14Z,17Z)-eicosapentaenoate [lysosome] | several | - | - | -
MAR11231: transport of Cholesteryl Arachidonate (cytosol to extracellular) | Cholesteryl Arachidonate, Cholesterol-Ester (20:4, Delta 5,8,11,14) [extracellular] ⇌ Cholesteryl Arachidonate, Cholesterol-Ester (20:4, Delta 5,8,11,14) [cytosol] | several | - | - | -
MAR11286: transport of Cholesteryl Arachidonate (cytosol to lysosome) | Cholesteryl Arachidonate, Cholesterol-Ester (20:4, Delta 5,8,11,14) [cytosol] ⇌ Cholesteryl Arachidonate, Cholesterol-Ester (20:4, Delta 5,8,11,14) [lysosome] | several | - | - | -